Pathway: Nucleotide metabolism - Peptacetobacter hiranonis
KEGG pathway phx01232
Organism: Peptacetobacter hiranonis (Prokaryotes > Bacteria > Clostridia > Peptacetobacter)
Projected from a reference pathway through KEGG orthologs, so not all of it need apply to this organism.
Class: Pathway map

## Guanine ribonucleotide biosynthesis, IMP => GDP,GTP (module M00050, partly present)
1. IMP => Xanthosine 5'-phosphate. IMP + NAD+ + H2O <=> Xanthosine 5'-phosphate + NADH + H+ (R01130, EC 1.1.1.205). Catalysed by IMP dehydrogenase: guaB_2 (KGNDJEFE_01773).
2. Xanthosine 5'-phosphate => GMP. ATP + Xanthosine 5'-phosphate + Ammonia <=> AMP + Diphosphate + GMP (R01230, EC 6.3.5.2). Catalysed by GMP synthase (glutamine-hydrolysing): guaA_1 (KGNDJEFE_00381), guaA_2 (KGNDJEFE_00382). Alternatively: ATP + Xanthosine 5'-phosphate + L-Glutamine + H2O <=> AMP + Diphosphate + GMP + L-Glutamate (R01231, EC 6.3.5.2). Catalysed by GMP synthase (glutamine-hydrolysing): guaA_1, guaA_2.
3. GMP <=> GDP. ATP + GMP <=> ADP + GDP (R00332, EC 2.7.4.8). Catalysed by guanylate kinase: gmk (KGNDJEFE_00863).
4. GDP <=> GTP. Reaction R00330. No gene is listed for this step.

## Adenine ribonucleotide degradation, AMP => Urate (module M00958, partly present)
1. AMP => IMP. Reaction R00181. No gene is listed for this step.
2. IMP => Inosine. IMP + H2O <=> Inosine + Orthophosphate (R01126, EC 3.1.3.5). Catalysed by 5'-nucleotidase / UDP-sugar diphosphatase: yfkN_2 (KGNDJEFE_01923), yfkN_3 (KGNDJEFE_02244).
3. From the substrate of step 1: AMP => Adenosine. AMP + H2O <=> Adenosine + Orthophosphate (R00183, EC 3.1.3.5). Catalysed by 5'-nucleotidase / UDP-sugar diphosphatase: yfkN_2, yfkN_3.
4. Adenosine => Inosine. Adenosine + H2O <=> Inosine + Ammonia (R01560, EC 3.5.4.4). Catalysed by adenosine deaminase: add (KGNDJEFE_01177); purine-nucleoside/S-methyl-5'-thioadenosine phosphorylase / adenosine deaminase: yfiH (KGNDJEFE_00833).
5. Inosine <=> Hypoxanthine. Inosine + Orthophosphate <=> Hypoxanthine + alpha-D-Ribose 1-phosphate (R01863, EC 2.4.2.1). Catalysed by purine-nucleoside phosphorylase: punA (KGNDJEFE_01703); purine-nucleoside/S-methyl-5'-thioadenosine phosphorylase / adenosine deaminase: yfiH.
6. Hypoxanthine => Xanthine. Reaction R01768 or R01769. No gene is listed for this step.
7. Xanthine => Urate. Reaction R02103 or R02107. No gene is listed for this step.

## Adenine ribonucleotide biosynthesis, IMP => ADP,ATP (module M00049, partly present)
1. IMP => N6-(1,2-Dicarboxyethyl)-AMP. GTP + IMP + L-Aspartate <=> GDP + Orthophosphate + N6-(1,2-Dicarboxyethyl)-AMP (R01135, EC 6.3.4.4). Catalysed by adenylosuccinate synthase: purA (KGNDJEFE_02188).
2. N6-(1,2-Dicarboxyethyl)-AMP => AMP. N6-(1,2-Dicarboxyethyl)-AMP <=> Fumarate + AMP (R01083, EC 4.3.2.2). Catalysed by adenylosuccinate lyase: purB (KGNDJEFE_02183).
3. AMP <=> ADP. ATP + AMP <=> 2 ADP (R00127, EC 2.7.4.3). Catalysed by adenylate kinase: adk (KGNDJEFE_00030).
4. ADP <=> ATP. Reaction R00331. No gene is listed for this step.

## Pyrimidine deoxyribonucleotide biosynthesis, UDP => dTTP (module M00938, partly present)
1. UDP <=> dUDP. Reaction R02018. No gene is listed for this step.
2. dUDP <=> dUTP. Reaction R02331. No gene is listed for this step.
3. dUTP => dUMP. dUTP + H2O <=> dUMP + Diphosphate (R02100, EC 3.6.1.23). Catalysed by dUTP diphosphatase: dut (KGNDJEFE_01818).
4. dUMP => dTMP. 5,10-Methylenetetrahydrofolate + dUMP + NADPH + H+ <=> Tetrahydrofolate + dTMP + NADP+ (R06613, EC 2.1.1.148). Catalysed by thymidylate synthase (FAD): thyX (KGNDJEFE_00070).
5. dTMP => dTDP. ATP + dTMP <=> ADP + dTDP (R02094, EC 2.7.4.9). Catalysed by dTMP kinase: tmk (KGNDJEFE_02335).
6. dTDP <=> dTTP. Reaction R02093. No gene is listed for this step.

## Guanine ribonucleotide degradation, GMP => Urate (module M00959, partly present)
1. GMP => Guanosine. GMP + H2O <=> Guanosine + Orthophosphate (R01227, EC 3.1.3.5). Catalysed by 5'-nucleotidase / UDP-sugar diphosphatase: yfkN_2, yfkN_3.
2. Guanosine <=> Guanine. Guanosine + Orthophosphate <=> Guanine + alpha-D-Ribose 1-phosphate (R02147, EC 2.4.2.1). Catalysed by purine-nucleoside phosphorylase: punA; purine-nucleoside/S-methyl-5'-thioadenosine phosphorylase / adenosine deaminase: yfiH.
3. Guanine => Xanthine. Reaction R01676. No gene is listed for this step.
4. Xanthine => Urate. Reaction R02103 or R02107. No gene is listed for this step.

## Further reactions
UMP <=> UDP. ATP + UMP <=> ADP + UDP (R00158, EC 2.7.4.22). Catalysed by uridylate kinase: pyrH (KGNDJEFE_01429).
Adenine <=> AMP. AMP + Diphosphate <=> Adenine + 5-Phospho-alpha-D-ribose 1-diphosphate (R00190, EC 2.4.2.7). Catalysed by adenine phosphoribosyltransferase: apt (KGNDJEFE_01896).
Hypoxanthine => IMP. IMP + Diphosphate <=> Hypoxanthine + 5-Phospho-alpha-D-ribose 1-diphosphate (R01132, EC 2.4.2.8). Catalysed by hypoxanthine phosphoribosyltransferase: hpt_1 (KGNDJEFE_00594), hpt_2 (KGNDJEFE_00790).
dGMP => Deoxyguanosine. dGMP + H2O <=> Deoxyguanosine + Orthophosphate (R01968, EC 3.1.3.5). Catalysed by 5'-nucleotidase / UDP-sugar diphosphatase: yfkN_2, yfkN_3.
Deoxyguanosine <=> Guanine. Deoxyguanosine + Orthophosphate <=> Guanine + 2-Deoxy-D-ribose 1-phosphate (R01969, EC 2.4.2.1). Catalysed by purine-nucleoside phosphorylase: punA.
Guanine => GMP. GMP + Diphosphate <=> Guanine + 5-Phospho-alpha-D-ribose 1-diphosphate (R01229, EC 2.4.2.22, 2.4.2.8). Catalysed by hypoxanthine phosphoribosyltransferase: hpt_1, hpt_2; xanthine phosphoribosyltransferase: xpt (KGNDJEFE_01772).
dGMP <=> dGDP. ATP + dGMP <=> ADP + dGDP (R02090, EC 2.7.4.8). Catalysed by guanylate kinase: gmk.
Uracil => UMP. UMP + Diphosphate <=> Uracil + 5-Phospho-alpha-D-ribose 1-diphosphate (R00966, EC 2.4.2.9). Catalysed by uracil phosphoribosyltransferase: upp (KGNDJEFE_01074); pyrimidine operon attenuation protein / uracil phosphoribosyltransferase: pyrR (KGNDJEFE_00898).
UMP => Uridine. UMP + H2O <=> Uridine + Orthophosphate (R00963, EC 3.1.3.5). Catalysed by 5'-nucleotidase / UDP-sugar diphosphatase: yfkN_2, yfkN_3.
Uridine => UMP. ATP + Uridine <=> ADP + UMP (R00964, EC 2.7.1.48). Catalysed by uridine kinase: udk_2 (KGNDJEFE_02110).
Uridine => UMP. GTP + Uridine <=> GDP + UMP (R00968, EC 2.7.1.48). Catalysed by uridine kinase: udk_2.
Uridine <=> Uracil. Uridine + Orthophosphate <=> Uracil + alpha-D-Ribose 1-phosphate (R01876, EC 2.4.2.3). Catalysed by uridine phosphorylase: udp (KGNDJEFE_02279).
CMP => Cytidine. CMP + H2O <=> Cytidine + Orthophosphate (R00511, EC 3.1.3.5). Catalysed by 5'-nucleotidase / UDP-sugar diphosphatase: yfkN_2, yfkN_3.
Cytidine => CMP. ATP + Cytidine <=> ADP + CMP (R00513, EC 2.7.1.48). Catalysed by uridine kinase: udk_2.
CMP <=> CDP. ATP + CMP <=> ADP + CDP (R00512, EC 2.7.4.25). Catalysed by CMP/dCMP kinase: cmk (KGNDJEFE_01308).
Cytidine => CMP. GTP + Cytidine <=> GDP + CMP (R00517, EC 2.7.1.48). Catalysed by uridine kinase: udk_2.
Cytidine => Uridine. Cytidine + H2O <=> Uridine + Ammonia (R01878, EC 3.5.4.5). Catalysed by cytidine deaminase: cdd (KGNDJEFE_01999).
dCMP => dUMP. dCMP + H2O <=> dUMP + Ammonia (R01663, EC 3.5.4.12). Catalysed by dCMP deaminase: tadA_2 (KGNDJEFE_02292).
dUMP => dUDP. ATP + dUMP <=> ADP + dUDP (R02098, EC 2.7.4.9). Catalysed by dTMP kinase: tmk.
dUMP => Deoxyuridine. dUMP + H2O <=> Deoxyuridine + Orthophosphate (R02102, EC 3.1.3.5). Catalysed by 5'-nucleotidase / UDP-sugar diphosphatase: yfkN_2, yfkN_3.
dCMP => Deoxycytidine. dCMP + H2O <=> Deoxycytidine + Orthophosphate (R01664, EC 3.1.3.5). Catalysed by 5'-nucleotidase / UDP-sugar diphosphatase: yfkN_2, yfkN_3.
dCMP <=> dCDP. ATP + dCMP <=> ADP + dCDP (R01665, EC 2.7.4.25). Catalysed by CMP/dCMP kinase: cmk.
Deoxycytidine => Deoxyuridine. Deoxycytidine + H2O <=> Deoxyuridine + Ammonia (R02485, EC 3.5.4.5). Catalysed by cytidine deaminase: cdd.
dTMP => Thymidine. dTMP + H2O <=> Thymidine + Orthophosphate (R01569, EC 3.1.3.5). Catalysed by 5'-nucleotidase / UDP-sugar diphosphatase: yfkN_2, yfkN_3.
dTTP => dTMP. dTTP + H2O <=> dTMP + Diphosphate (R11323, EC 3.6.1.-). Catalysed by nucleoside triphosphate pyrophosphatase: maf (KGNDJEFE_01944).
Adenosine <=> Adenine. Adenosine + Orthophosphate <=> Adenine + alpha-D-Ribose 1-phosphate (R01561, EC 2.4.2.1). Catalysed by purine-nucleoside phosphorylase: punA; purine-nucleoside/S-methyl-5'-thioadenosine phosphorylase / adenosine deaminase: yfiH.
Xanthine => Xanthosine 5'-phosphate. Xanthosine 5'-phosphate + Diphosphate <=> Xanthine + 5-Phospho-alpha-D-ribose 1-diphosphate (R02142, EC 2.4.2.22, 2.4.2.8). Catalysed by hypoxanthine phosphoribosyltransferase: hpt_1, hpt_2; xanthine phosphoribosyltransferase: xpt.
Xanthosine 5'-phosphate => Xanthosine. Xanthosine 5'-phosphate + H2O <=> Xanthosine + Orthophosphate (R02719, EC 3.1.3.5). Catalysed by 5'-nucleotidase / UDP-sugar diphosphatase: yfkN_2, yfkN_3.
Xanthosine <=> Xanthine. Xanthosine + Orthophosphate <=> Xanthine + alpha-D-Ribose 1-phosphate (R02297, EC 2.4.2.1). Catalysed by purine-nucleoside phosphorylase: punA.
ATP => dATP. ATP + Formate <=> dATP + CO2 + H2O (R11634, EC 1.1.98.6). Catalysed by ribonucleoside-triphosphate reductase (formate): nrdD_1 (KGNDJEFE_01053), nrdD_2 (KGNDJEFE_02341).
GTP => dGTP. GTP + Formate <=> dGTP + CO2 + H2O (R11633, EC 1.1.98.6). Catalysed by ribonucleoside-triphosphate reductase (formate): nrdD_1, nrdD_2.
UTP => UMP. UTP + H2O <=> UMP + Diphosphate (R00662, EC 3.6.1.-). Catalysed by nucleoside triphosphate pyrophosphatase: maf.
UTP => dUTP. UTP + Formate <=> dUTP + CO2 + H2O (R11635, EC 1.1.98.6). Catalysed by ribonucleoside-triphosphate reductase (formate): nrdD_1, nrdD_2.
CTP => CMP. CTP + H2O <=> CMP + Diphosphate (R00515, EC 3.6.1.-). Catalysed by nucleoside triphosphate pyrophosphatase: maf.
CTP => dCTP. CTP + Formate <=> dCTP + CO2 + H2O (R11636, EC 1.1.98.6). Catalysed by ribonucleoside-triphosphate reductase (formate): nrdD_1, nrdD_2.
2'-Deoxyinosine 5'-phosphate => Deoxyinosine. 2'-Deoxyinosine 5'-phosphate + H2O <=> Deoxyinosine + Orthophosphate (R12958, EC 3.1.3.5). Catalysed by 5'-nucleotidase / UDP-sugar diphosphatase: yfkN_2, yfkN_3.
Deoxyinosine <=> Hypoxanthine. Deoxyinosine + Orthophosphate <=> Hypoxanthine + 2-Deoxy-D-ribose 1-phosphate (R02748, EC 2.4.2.1). Catalysed by purine-nucleoside phosphorylase: punA.
dAMP <=> dADP. ATP + dAMP <=> ADP + dADP (R01547, EC 2.7.4.3). Catalysed by adenylate kinase: adk.
dAMP => Deoxyadenosine. dAMP + H2O <=> Deoxyadenosine + Orthophosphate (R02088, EC 3.1.3.5). Catalysed by 5'-nucleotidase / UDP-sugar diphosphatase: yfkN_2, yfkN_3.
Deoxyadenosine => Deoxyinosine. Deoxyadenosine + H2O <=> Deoxyinosine + Ammonia (R02556, EC 3.5.4.4). Catalysed by adenosine deaminase: add.
Deoxyadenosine <=> Adenine. Deoxyadenosine + Orthophosphate <=> Adenine + 2-Deoxy-D-ribose 1-phosphate (R02557, EC 2.4.2.1). Catalysed by purine-nucleoside phosphorylase: punA.
